One subsystem of Lactobacillus casei DSM 20011 = JCM 1134 (Tjmoutinho/Lactobacillus), a genome-scale metabolic model of Lacticaseibacillus casei DSM 20011 = JCM 1134 = ATCC 393: 3 reactions and 2 genes.
The model file names no subsystems; reactions are grouped by the subsystem or pathway that their identifiers have in BiGG, VMH, KEGG or MetaCyc, so a group may be only a fragment of its pathway.

reaction | equation | compartment | EC | gene rule | PMID
4-hydroxy-5-phenyltetrahydro-1,3-oxazin-2-one:NAD+ oxidoreductase | NAD + 4-Hydroxy-5-phenyltetrahydro-1,3-oxazin-2-one <=> NADH + H+ + 5-Phenyl-1,3-oxazinane-2,4-dione | cytosol | 1.1.1.1 | 1423732_._4_._peg_._1445 or 1423732_._4_._peg_._441 | -
alcophosphamide:NAD+ oxidoreductase | NADH + H+ + Aldophosphamide <=> NAD + Alcophosphamide | cytosol | 1.1.1.1 | 1423732_._4_._peg_._1445 or 1423732_._4_._peg_._441 | -
2-phenyl-1,3-propanediol monocarbamate:NAD+ oxidoreductase | NAD + 2-Phenyl-1,3-propanediol monocarbamate <=> NADH + H+ + 3-Carbamoyl-2-phenylpropionaldehyde | cytosol | 1.1.1.1 | 1423732_._4_._peg_._1445 or 1423732_._4_._peg_._441 | -

Subsystem: Drug metabolism - cytochrome P450